D-Glutamine and D-glutamate metabolism in Staphylococcus haemolyticus JCSC1435
Subsystem of 279808.8 (emmamglass/PATHGENN), a genome-scale metabolic model of Staphylococcus haemolyticus JCSC1435. It holds 3 reactions and 4 genes.
The model file names no subsystems; reactions are grouped by the subsystem or pathway that their identifiers have in BiGG, VMH, KEGG or MetaCyc, so a group may be only a fragment of its pathway.
The model names genes by KEGG entries, such as sha:SH1182. These are probably homologs, not this organism's own genes.

- UDP-MurNAc + ATP + L-Alanine => ADP + Phosphate + H+ + UDP-N-acetylmuramoyl-L-alanine in the cytosol. UDP-N-acetylmuramate:L-alanine ligase (ADP-forming) (EC 6.3.2.8), encoded by sha:SH1182 or metz:METMT2_0819.
- UDP-N-acetylmuramoyl-L-alanine + D-Glutamate + ATP => UDP-N-acetylmuramoyl-L-alanyl-D-glutamate + ADP + Phosphate + H+ in the cytosol. UDP-N-acetylmuramoyl-L-alanine:D-glutamate ligase(ADP-forming) (EC 6.3.2.9), encoded by sha:SH1732.
- L-Glutamate <=> D-Glutamate in the cytosol. Glutamate Racemase (EC 5.1.1.3), encoded by sha:SH1811.